AGORA2 Gottschalkia purinilyticum DSM 1384: Beta-alanine metabolism
Organism: Gottschalkia purinilyticum DSM 1384
4 reactions and 2 genes.
Reactions are grouped by the subsystem they have in other AGORA2 strains.

1. Aminobutyraldehyde Dehydrogenase, EC 1.2.1.-, 1.2.1.19, 1.2.1.3
   4-Aminobutanal + H2O + NAD+ -> 4-Aminobutanoate + 2 H+ + NADH  (cytoplasm)
   Genes: CLPU_RS14245

2. 4-Aminobutyraldehyde:nad[c]+ oxidoreductase, EC 1.2.1.3
   4-Aminobutanal + H2O + NADP+ <-> 4-Aminobutanoate + 2 H+ + NADPH  (cytoplasm)
   Genes: CLPU_RS14245

3. Aspartate 1-Decarboxylase, EC 4.1.1.11, 4.1.1.15
   L-aspartate + H+ -> beta-alanine + CO2  (cytoplasm)
   Genes: CLPU_RS05230

4. Beta-Aminopropion Aldehyde:NAD+ Oxidoreductase
   beta-Aminopropion aldehyde + H2O + NAD+ -> beta-alanine + 2 H+ + NADH  (cytoplasm)
   Genes: CLPU_RS14245